The Consensus Genome-Scale Metabolic Model of Yeast (SysBioChalmers/overflow): Transport [erm, er]
Organism: Saccharomyces cerevisiae S288C
9 reactions and 1 gene.

- phosphate [endoplasmic reticulum] => phosphate [endoplasmic reticulum membrane]. phosphate transport, ER-ER membrane, no gene assigned.
- lignoceric acid [endoplasmic reticulum membrane] => lignoceric acid [endoplasmic reticulum]. lignoceric acid transport, ER membrane-ER, no gene assigned.
- lignoceric acid [endoplasmic reticulum] => lignoceric acid [endoplasmic reticulum membrane]. lignoceric acid transport, ER membrane-ER (reversible), no gene assigned.
- cerotic acid [endoplasmic reticulum membrane] => cerotic acid [endoplasmic reticulum]. cerotic acid transport, ER membrane-ER, no gene assigned.
- cerotic acid [endoplasmic reticulum] => cerotic acid [endoplasmic reticulum membrane]. cerotic acid transport, ER membrane-ER (reversible), no gene assigned.
- ergosterol [endoplasmic reticulum] => ergosterol [endoplasmic reticulum membrane]. ergosterol transport, ER-ER membrane, no gene assigned.
- ergosterol [endoplasmic reticulum membrane] => ergosterol [endoplasmic reticulum]. ergosterol transport, ER-ER membrane (reversible), no gene assigned.
- 29.9854 prot_P25371 [cytoplasm] + cholesterol [endoplasmic reticulum] => cholesterol [endoplasmic reticulum membrane]. Probable ATP-dependent permease, encoded by ADP1 [YCR011C]. added after new annotation (PR #142)
- 29.9854 prot_P25371 [cytoplasm] + cholesterol [endoplasmic reticulum membrane] => cholesterol [endoplasmic reticulum]. Probable ATP-dependent permease (reversible), encoded by ADP1 [YCR011C]. added after new annotation (PR #142)